One subsystem of AGORA2 Escherichia coli KTE145, a genome-scale metabolic model of Escherichia coli KTE145, version 2.01: 21 reactions and 25 genes.

1. Lysine biosynthesis AAA pathway 2/AcetylCoA to Lysine
   N2-Acetyl-L-aminoadipyl-delta-phosphate + NADPH -> N2-Acetyl-L-aminoadipate semialdehyde + NADP+ + phosphate  (cytosol)
   Genes: WK5_RS05180 or WP_000799949.1 or WP_001289178.1

2. N2-(D-1-carboxylethyl)-L-lysine:NADP+ oxidoreductase (L-lysine-forming)
   H2O + Lysopine + NADP+ <-> H+ + L-lysine + NADPH + Pyruvate  (cytosol)
   Genes: WP_001298540.1 or WK5_RS20350

3. Lysine 2,3-aminomutase (EC 5.4.3.2)
   L-lysine <-> (3S)-3,6-Diaminohexanoate  (cytosol)
   Genes: WK5_RS01370

4. lysine decarboxylase, EC 4.1.1.18
   H+ + L-lysine -> 1,5-Diaminopentane + CO2  (cytosol)
   Genes: (WP_000978629.1 or WP_001295380.1) or WK5_RS01495 or WK5_RS21315

5. Cadaverine aminotranferase
   1,5-Diaminopentane + 2-Oxoglutarate -> L-glutamate + H2O + H+ + Piperideine  (cytosol)

6. 5-aminopentanoate:2-oxoglutarate aminotransferase, EC 2.6.1.48
   5-Aminopentanoate + 2-Oxoglutarate <-> L-glutamate + 5-Oxopentanoate  (cytosol)

7. succinyldiaminopimelate transaminase, EC 2.6.1.17
   2-Oxoglutarate + N-Succinyl-LL-2,6-diaminoheptanedioate <-> L-glutamate + N-Succinyl-2-L-amino-6-oxoheptanedioate  (cytosol)
   Genes: 1169390.3.3600_8.peg

8. glutarate-semialdehyde:NAD+ oxidoreductase, EC 1.2.1.20
   H2O + NAD+ + 5-Oxopentanoate <-> Glutarate + 2 H+ + NADH  (cytosol)

9. glutaryl-CoA synthetase, EC 6.2.1.6
   ATP + CoA + Glutarate -> ADP + glutaryl-CoA(5-) + phosphate  (cytosol)

10. Piperideine dehydrogenase, EC 1.5.1
   2 H2O + NAD+ + Piperideine -> 5-Aminopentanoate + H+ + NADH  (cytosol)

11. Lysine racemase
   L-lysine <-> D-lysine  (cytosol)
   Genes: WK5_RS10780 or WK5_RS02995

12. D-2,6-Diaminohexanoic acid 5,6-aminomutase
   D-lysine <-> 2,5-Diaminohexanoate  (cytosol)
   Genes: WP_000045295.1

13. 4-hydroxy-tetrahydrodipicolinate synthase
   L-Aspartate 4-semialdehyde + Pyruvate <-> 4-hydroxy-tetrahydrodipicolinate + H2O + H+  (cytosol)
   Genes: 1169390.3.2647.peg or 1169390.3.774.peg

14. 4-hydroxy-tetrahydrodipicolinate reductase
   4-hydroxy-tetrahydrodipicolinate + H+ + NADH <-> H2O + NAD+ + 2,3,4,5-Tetrahydrodipicolinate  (cytosol)
   Genes: 1169390.3.122.peg

15. tetrahydrodipicolinate succinylase, EC 2.3.1.117
   H2O + Succinyl-CoA + 2,3,4,5-Tetrahydrodipicolinate -> CoA + N-Succinyl-2-L-amino-6-oxoheptanedioate  (cytosol)
   Genes: 1169390.3.265.peg

16. N-acetyl-L,L-diaminopimelate deacetylase, EC 3.5.1.47
   H2O + N6-Acetyl-LL-2,6-diaminoheptanedioate <-> LL-2,6-Diaminoheptanedioate + Acetate  (cytosol)
   Genes: 1169390.3.4085_17.peg

17. diaminopimelate epimerase, EC 5.1.1.7
   LL-2,6-Diaminoheptanedioate <-> meso-2,6-Diaminoheptanedioate  (cytosol)
   Genes: WK5_RS03270 or WP_001160648.1

18. diaminopimelate decarboxylase, EC 4.1.1.20
   meso-2,6-Diaminoheptanedioate + H+ -> CO2 + L-lysine  (cytosol)
   Genes: 1169390.3.2317_21.peg or 1169390.3.4100_22.peg

19. HMR 6975, EC 2.1.1.43
   S-Adenosyl-L-methionine + Peptidyl-L-lysine -> Protein N6-Methyl-L-Lysine + S-Adenosyl-L-homocysteine  (cytosol)
   Genes: WK5_RS11305

20. S-Adenosyl-L-Methionine:Cytochrome-C-L-Lysine N6-Methyltransferase, EC 2.1.1.43
   Protein N6-Methyl-L-Lysine + S-Adenosyl-L-methionine -> Protein N6,N6-dimethyl-L-lysine + S-Adenosyl-L-homocysteine  (cytosol)
   Genes: WK5_RS11305

21. succinyl-diaminopimelate desuccinylase, EC 3.5.1.18
   H2O + N-Succinyl-LL-2,6-diaminoheptanedioate -> LL-2,6-Diaminoheptanedioate + Succinate  (cytosol)
   Genes: 1169390.3.2640.peg

Subsystem: Lysine metabolism